KBase model GCF_000590475.1: Arginine and proline metabolism
Organism: Stutzerimonas stutzeri
29 reactions and 30 genes.
The model file names no subsystems; reactions are grouped by the subsystem or pathway that their identifiers have in BiGG, VMH, KEGG or MetaCyc, so a group may be only a fragment of its pathway.

1. trans-4-Hydroxy-L-proline 2-epimerase, EC 5.1.1.8
   trans-4-Hydroxy-L-proline <=> cis-4-Hydroxy-D-proline  (cytosol)
   Genes: CH92_RS01050

2. cis-4-Hydroxy-D-proline:oxygen oxidoreductase (deaminating), EC 1.4.3.3
   O2 + cis-4-Hydroxy-D-proline => H2O2 + H+ + 1-Pyrroline-4-hydroxy-2-carboxylate  (cytosol)
   Genes: CH92_RS01045

3. N2-succinyl-L-ornithine:2-oxoglutarate 5-aminotransferase, EC 2.6.1.13, 2.6.1.81
   2-Oxoglutarate + N2-Succinyl-L-ornithine <=> L-Glutamate + N-Succinyl-L-glutamate 5-semialdehyde  (cytosol)
   Genes: CH92_RS13555

4. ATP:L-glutamate 5-phosphotransferase, EC 2.7.2.11
   ATP + L-Glutamate <=> ADP + L-Glutamyl 5-phosphate  (cytosol)
   Genes: CH92_RS03820

5. L-glutamate-5-semialdehyde:NADP+ 5-oxidoreductase (phosphorylating), EC 1.2.1.41
   NADPH + H+ + L-Glutamyl 5-phosphate => NADP + Phosphate + L-Glutamate5-semialdehyde  (cytosol)
   Genes: CH92_RS18395

6. L-glutamate 5-semialdehyde dehydratase (spontaneous)
   L-Glutamate5-semialdehyde => H2O + H+ + 1-Pyrroline-5-carboxylate  (cytosol)

7. Proline dehydrogenase, EC 1.5.99.8
   FAD + L-Proline <=> FADH2 + 1-Pyrroline-5-carboxylate  (cytosol)
   Genes: CH92_RS10635 and CH92_RS05510

8. L-Proline:NADP+ 5-oxidoreductase, EC 1.5.1.2
   NADP + L-Proline <=> NADPH + 2 H+ + 1-Pyrroline-5-carboxylate  (cytosol)
   Genes: CH92_RS19385 and CH92_RS04325

9. L-Proline:NAD+ 5-oxidoreductase, EC 1.5.1.2
   NAD + L-Proline <=> NADH + 2 H+ + 1-Pyrroline-5-carboxylate  (cytosol)
   Genes: CH92_RS19385 and CH92_RS04325

10. L-Glutamate 5-semialdehyde:NAD+ oxidoreductase, EC 1.2.1.88, 1.5.1.12
   H2O + NAD + L-Glutamate5-semialdehyde => NADH + L-Glutamate + 2 H+  (cytosol)
   Genes: CH92_RS10635 and CH92_RS05510

11. Acetyl-CoA:L-glutamate N-acetyltransferase, EC 2.3.1.1
   Acetyl-CoA + L-Glutamate => CoA + H+ + N-Acetyl-L-glutamate  (cytosol)
   Genes: CH92_RS16015 and CH92_RS20415

12. N2-Acetyl-L-ornithine:L-glutamate N-acetyltransferase, EC 2.3.1.35
   L-Glutamate + N-Acetylornithine <=> Ornithine + N-Acetyl-L-glutamate  (cytosol)
   Genes: CH92_RS16015

13. L-ornithine ammonia-lyase (cyclizing; L-proline-forming), EC 4.3.1.12
   Ornithine <=> NH3 + L-Proline  (cytosol)
   Genes: CH92_RS00100 and CH92_RS09795 and CH92_RS04280

14. proline racemase, EC 5.1.1.4
   L-Proline <=> D-Proline  (cytosol)
   Genes: CH92_RS04275

15. D-Proline:oxygen oxidoreductase (deaminating), EC 1.4.3.3
   O2 + D-Proline => H2O2 + H+ + 1-Pyrroline-2-carboxylate  (cytosol)
   Genes: CH92_RS01045

16. N2-Acetyl-L-ornithine amidohydrolase, EC 3.5.1.14, 3.5.1.16
   H2O + N-Acetylornithine <=> Acetate + Ornithine  (cytosol)
   Genes: CH92_RS20420

17. Carbamoyl-phosphate:L-ornithine carbamoyltransferase, EC 2.1.3.3
   Ornithine + Carbamoylphosphate => Phosphate + H+ + Citrulline  (cytosol)
   Genes: CH92_RS14960

18. L-ornithine carboxy-lyase (putrescine-forming), EC 4.1.1.17
   Ornithine + H+ => CO2 + Putrescine  (cytosol)

19. ATP:N-acetyl-L-glutamate 5-phosphotransferase, EC 2.7.2.8
   ATP + N-Acetyl-L-glutamate <=> ADP + n-acetylglutamyl-phosphate  (cytosol)
   Genes: CH92_RS02000

20. N-acetyl-L-glutamate-5-semialdehyde:NADP+ 5-oxidoreductase (phosphrylating), EC 1.2.1.38
   NADPH + H+ + n-acetylglutamyl-phosphate => NADP + Phosphate + 2-Acetamido-5-oxopentanoate  (cytosol)
   Genes: CH92_RS02880

21. N-succinyl-L-glutamate amidohydrolase, EC 3.5.1.96
   H2O + N-Succinyl-L-glutamate <=> L-Glutamate + Succinate  (cytosol)
   Genes: CH92_RS13545

22. 1-Pyrroline-4-hydroxy-2-carboxylate aminohydrolase (decyclizing), EC 3.5.4.22
   NH3 + 2,5-Dioxopentanoate => H2O + H+ + 1-Pyrroline-4-hydroxy-2-carboxylate  (cytosol)
   Genes: CH92_RS00995

23. 4-Guanidinobutanamide amidohydrolase, EC 3.5.1.4
   H2O + 4-Guanidinobutanamide => NH3 + 4-Guanidinobutanoate  (cytosol)
   Genes: CH92_RS15050

24. L-arginine carboxy-lyase (agmatine-forming), EC 4.1.1.19
   L-Arginine + H+ => CO2 + Agmatine  (cytosol)
   Genes: CH92_RS03910

25. Agmatine iminohydrolase, EC 3.5.3.12
   H2O + Agmatine => NH3 + N-Carbamoylputrescine  (cytosol)
   Genes: CH92_RS20715

26. trans-4-Hydroxy-L-proline:(acceptor) oxidoreductase, EC 1.5.-.-
   FAD + trans-4-Hydroxy-L-proline <=> FADH2 + 3-Hydroxy-L-1-pyrroline-5-carboxylate  (cytosol)
   Genes: CH92_RS10635 and CH92_RS05510

27. 4-Aminobutyraldehyde:NAD+ oxidoreductase, EC 1.2.1.3
   H2O + NADP + 4-Aminobutanal => NADPH + 2 H+ + GABA  (cytosol)
   Genes: CH92_RS20775 and CH92_RS17705 and CH92_RS04305 and CH92_RS09985

28. 4-aminobutanal:NAD+ 1-oxidoreductase, EC 1.2.1.-, 1.2.1.19, 1.2.1.3
   H2O + NAD + 4-Aminobutanal => NADH + 2 H+ + GABA  (cytosol)
   Genes: CH92_RS20775 and CH92_RS17705 and CH92_RS04305 and CH92_RS09985

29. Urea-1-carboxylate amidohydrolase, EC 3.5.1.54
   H2O + 3 H+ + Allophanate => 2 CO2 + 2 NH3  (cytosol)
   Genes: CH92_RS14930 and CH92_RS14925